# Metabolic pathways - Myxococcus fulvus (part 4 of 8)
KEGG pathway mfb01100
Organism: Myxococcus fulvus (Prokaryotes > Bacteria > Myxococcota > Myxococcus)
Genes are placed on KEGG's reference pathway by orthology. The organism may not use every step.

[Arginine biosynthesis, glutamate => acetylcitrulline => arginine (module M00845, partly present)]
4) N-Acetyl-L-glutamate 5-semialdehyde <=> N-Acetylornithine. N-Acetylornithine + 2-Oxoglutarate <=> N-Acetyl-L-glutamate 5-semialdehyde + L-Glutamate (R02283, EC 2.6.1.11). Catalysed by acetylornithine/N-succinyldiaminopimelate aminotransferase: MFUL124B02_13420, MFUL124B02_18795.
5) N-Acetylornithine + Carbamoyl phosphate <=> N-Acetyl-L-citrulline. Carbamoyl phosphate + N-Acetylornithine <=> Orthophosphate + N-Acetyl-L-citrulline (R07245, EC 2.1.3.9). Catalysed by N-acetylornithine carbamoyltransferase: MFUL124B02_30515.
6) N-Acetyl-L-citrulline <=> L-Citrulline. N-Acetyl-L-citrulline + H2O <=> Acetate + L-Citrulline (R09107, EC 3.5.1.16). Catalysed by acetylornithine deacetylase: MFUL124B02_01510, MFUL124B02_05980, MFUL124B02_30525.
7) L-Citrulline + L-Aspartate <=> N-(L-Arginino)succinate. ATP + L-Citrulline + L-Aspartate <=> AMP + Diphosphate + N-(L-Arginino)succinate (R01954, EC 6.3.4.5). Catalysed by argininosuccinate synthase: MFUL124B02_30535.
8) N-(L-Arginino)succinate <=> L-Arginine + Fumarate. N-(L-Arginino)succinate <=> Fumarate + L-Arginine (R01086, EC 4.3.2.1). Catalysed by argininosuccinate lyase: MFUL124B02_30530.

[Adenine ribonucleotide degradation, AMP => Urate (module M00958, partly present)]
1) AMP <=> IMP. Reaction R00181. No gene is listed for this step.
2) IMP <=> Inosine. IMP + H2O <=> Inosine + Orthophosphate (R01126, EC 3.1.3.5). Catalysed by 5'-nucleotidase: MFUL124B02_31345, MFUL124B02_31740, MFUL124B02_37175, MFUL124B02_37180; 5'/3'-nucleotidase: MFUL124B02_27060; 5'-nucleotidase / UDP-sugar diphosphatase: MFUL124B02_15645, MFUL124B02_16725, MFUL124B02_26630.
3) From the substrate of step 1: AMP <=> Adenosine. AMP + H2O <=> Adenosine + Orthophosphate (R00183, EC 3.1.3.5). Catalysed by 5'-nucleotidase: MFUL124B02_31345, MFUL124B02_31740, MFUL124B02_37175, MFUL124B02_37180; 5'/3'-nucleotidase: MFUL124B02_27060; 5'-nucleotidase / UDP-sugar diphosphatase: MFUL124B02_15645, MFUL124B02_16725, MFUL124B02_26630.
4) Adenosine <=> Inosine. Adenosine + H2O <=> Inosine + Ammonia (R01560, EC 3.5.4.4). Catalysed by adenosine deaminase: MFUL124B02_09040, MFUL124B02_14535, MFUL124B02_18885; purine-nucleoside/S-methyl-5'-thioadenosine phosphorylase / adenosine deaminase: MFUL124B02_18715.
5) Inosine <=> Hypoxanthine. Inosine + Orthophosphate <=> Hypoxanthine + alpha-D-Ribose 1-phosphate (R01863, EC 2.4.2.1). Catalysed by purine-nucleoside phosphorylase: deoD (MFUL124B02_14655); purine-nucleoside/S-methyl-5'-thioadenosine phosphorylase / adenosine deaminase: MFUL124B02_18715.
6) Hypoxanthine <=> Xanthine. Hypoxanthine + NAD+ + H2O <=> Xanthine + NADH + H+ (R01768, EC 1.17.1.4). Catalysed by xanthine dehydrogenase large subunit: MFUL124B02_19770.
7) Xanthine <=> Urate. Reaction R02103 (MFUL124B02_19770), as in step 1 of module M00546.

[Thiamine biosynthesis, prokaryotes, AIR (+ DXP/glycine) => TMP/TPP (module M00895, partly present)]
1) Sulfur-carrier protein <=> Adenylyl-[sulfur-carrier protein]. Reaction R07459. No gene is listed for this step.
2) Adenylyl-[sulfur-carrier protein] <=> Thiocarboxy-[sulfur-carrier protein]. Reaction R07461. No gene is listed for this step.
3) New starting compound: Glycine <=> Iminoglycine. Glycine + Oxygen <=> Iminoglycine + Hydrogen peroxide (R07463, EC 1.4.3.19). Catalysed by glycine oxidase: MFUL124B02_26055, MFUL124B02_27515.
4) 1-Deoxy-D-xylulose 5-phosphate + Iminoglycine + Thiocarboxy-[sulfur-carrier protein] <=> 2-[(2R,5Z)-2-Carboxy-4-methylthiazol-5(2H)-ylidene]ethyl phosphate. 1-Deoxy-D-xylulose 5-phosphate + Iminoglycine + Thiocarboxy-[sulfur-carrier protein] <=> 2-[(2R,5Z)-2-Carboxy-4-methylthiazol-5(2H)-ylidene]ethyl phosphate + Sulfur-carrier protein + 2 H2O (R10247, EC 2.8.1.10). Catalysed by thiazole synthase: MFUL124B02_25375.
5) 2-[(2R,5Z)-2-Carboxy-4-methylthiazol-5(2H)-ylidene]ethyl phosphate <=> 2-(2-Carboxy-4-methylthiazol-5-yl)ethyl phosphate. Reaction R09977. No gene is listed for this step.
6) New starting compound: Aminoimidazole ribotide <=> 4-Amino-2-methyl-5-(phosphooxymethyl)pyrimidine. Aminoimidazole ribotide + S-Adenosyl-L-methionine <=> 4-Amino-2-methyl-5-(phosphooxymethyl)pyrimidine + 5'-Deoxyadenosine + L-Methionine + Formate + CO (R03472, EC 4.1.99.17). Catalysed by phosphomethylpyrimidine synthase: MFUL124B02_26075.
7) 4-Amino-2-methyl-5-(phosphooxymethyl)pyrimidine <=> 4-Amino-5-hydroxymethyl-2-methylpyrimidine diphosphate. ATP + 4-Amino-2-methyl-5-(phosphooxymethyl)pyrimidine <=> ADP + 4-Amino-5-hydroxymethyl-2-methylpyrimidine diphosphate (R04509, EC 2.7.4.7). Catalysed by hydroxymethylpyrimidine/phosphomethylpyrimidine kinase: MFUL124B02_29045, MFUL124B02_30395.
8) 4-Amino-5-hydroxymethyl-2-methylpyrimidine diphosphate + 2-(2-Carboxy-4-methylthiazol-5-yl)ethyl phosphate <=> Thiamin monophosphate. 4-Amino-5-hydroxymethyl-2-methylpyrimidine diphosphate + 2-(2-Carboxy-4-methylthiazol-5-yl)ethyl phosphate <=> Thiamin monophosphate + Diphosphate + CO2 (R10712, EC 2.5.1.3). Catalysed by thiamine-phosphate pyrophosphorylase: MFUL124B02_25380, MFUL124B02_30405.
9) Thiamin monophosphate <=> Thiamin diphosphate. ATP + Thiamin monophosphate <=> ADP + Thiamin diphosphate (R00617, EC 2.7.4.16). Catalysed by thiamine-monophosphate kinase: MFUL124B02_38710.

[Tyrosine degradation, tyrosine => homogentisate (module M00044, partly present)]
1) L-Tyrosine <=> 3-(4-Hydroxyphenyl)pyruvate. L-Tyrosine + 2-Oxoglutarate <=> 3-(4-Hydroxyphenyl)pyruvate + L-Glutamate (R00734, EC 2.6.1.1, 2.6.1.9). Catalysed by aspartate aminotransferase: MFUL124B02_02980, MFUL124B02_24500; histidinol-phosphate aminotransferase: MFUL124B02_10170, MFUL124B02_20885, MFUL124B02_21335, MFUL124B02_26040.
2) 3-(4-Hydroxyphenyl)pyruvate <=> Homogentisate. 3-(4-Hydroxyphenyl)pyruvate + Oxygen <=> Homogentisate + CO2 (R02521, EC 1.13.11.27). Catalysed by 4-hydroxyphenylpyruvate dioxygenase: MFUL124B02_29250.
3) Homogentisate <=> 4-Maleylacetoacetate. Homogentisate + Oxygen <=> 4-Maleylacetoacetate (R02519, EC 1.13.11.5). Catalysed by homogentisate 1,2-dioxygenase: MFUL124B02_29255.
4) 4-Maleylacetoacetate <=> 4-Fumarylacetoacetate (R03181, EC 5.2.1.2). Catalysed by maleylacetoacetate isomerase: MFUL124B02_36745.
5) 4-Fumarylacetoacetate <=> Acetoacetate + Fumarate. Acetoacetate + Fumarate <=> 4-Fumarylacetoacetate + H2O (R01364, EC 3.7.1.2). Catalysed by fumarylacetoacetate (FAA) hydrolase: MFUL124B02_36750.

[Cobalamin biosynthesis, cobyrinate a,c-diamide => cobalamin (module M00122, partly present)]
1) Cob(II)yrinate a,c diamide <=> Adenosyl cobyrinate a,c diamide. 2 ATP + 2 Cob(II)yrinate a,c diamide + [Reduced NADPH---hemoprotein reductase] <=> 2 Triphosphate + 2 Adenosyl cobyrinate a,c diamide + [Oxidized NADPH---hemoprotein reductase] (R12184, EC 2.5.1.17). Catalysed by cob(I)alamin adenosyltransferase: MFUL124B02_34560.
2) Adenosyl cobyrinate a,c diamide <=> Adenosyl cobyrinate hexaamide. Adenosyl cobyrinate a,c diamide + 4 L-Glutamine + 4 ATP + 4 H2O <=> Adenosyl cobyrinate hexaamide + 4 L-Glutamate + 4 Orthophosphate + 4 ADP (R05225, EC 6.3.5.10). Catalysed by adenosylcobyric acid synthase: MFUL124B02_05445.
3) Adenosyl cobyrinate hexaamide <=> Adenosyl cobinamide. Reaction R07302. No gene is listed for this step.
4) Adenosyl cobinamide <=> Adenosyl cobinamide phosphate. Reaction R05221 or R06558. No gene is listed for this step.
5) Adenosyl cobinamide phosphate <=> Adenosine-GDP-cobinamide. Reaction R05222. No gene is listed for this step.
6) New starting compound: Dimethylbenzimidazole <=> N1-(5-Phospho-alpha-D-ribosyl)-5,6-dimethylbenzimidazole. Nicotinate D-ribonucleotide + Dimethylbenzimidazole <=> Nicotinate + N1-(5-Phospho-alpha-D-ribosyl)-5,6-dimethylbenzimidazole + H+ (R04148, EC 2.4.2.21). Catalysed by nicotinate-nucleotide--dimethylbenzimidazole phosphoribosyltransferase: MFUL124B02_05480.
7) N1-(5-Phospho-alpha-D-ribosyl)-5,6-dimethylbenzimidazole <=> alpha-Ribazole. N1-(5-Phospho-alpha-D-ribosyl)-5,6-dimethylbenzimidazole + H2O <=> alpha-Ribazole + Orthophosphate (R04594, EC 3.1.3.73). Catalysed by alpha-ribazole phosphatase: MFUL124B02_05470.
8) Adenosine-GDP-cobinamide + alpha-Ribazole <=> Cobamide coenzyme. Cobamide coenzyme + GMP <=> Adenosine-GDP-cobinamide + alpha-Ribazole (R05223, EC 2.7.8.26). Catalysed by adenosylcobinamide-GDP ribazoletransferase: MFUL124B02_05475.

[Pyridoxal phosphate biosynthesis, erythrose-4P => pyridoxal-P (module M00124, partly present)]
1) D-Erythrose 4-phosphate <=> 4-Phospho-D-erythronate. Reaction R01825. No gene is listed for this step.
2) 4-Phospho-D-erythronate <=> 2-Oxo-3-hydroxy-4-phosphobutanoate. Reaction R04210. No gene is listed for this step.
3) 2-Oxo-3-hydroxy-4-phosphobutanoate <=> O-Phospho-4-hydroxy-L-threonine. O-Phospho-4-hydroxy-L-threonine + 2-Oxoglutarate <=> 2-Oxo-3-hydroxy-4-phosphobutanoate + L-Glutamate (R05085, EC 2.6.1.52). Catalysed by phosphoserine aminotransferase: MFUL124B02_29630.
4) O-Phospho-4-hydroxy-L-threonine <=> 2-Amino-3-oxo-4-phosphonooxybutyrate. O-Phospho-4-hydroxy-L-threonine + NAD+ <=> 2-Amino-3-oxo-4-phosphonooxybutyrate + NADH + H+ (R05681, EC 1.1.1.262). Catalysed by 4-hydroxythreonine-4-phosphate dehydrogenase: MFUL124B02_02795.
5) 2-Amino-3-oxo-4-phosphonooxybutyrate <=> 3-Amino-2-oxopropyl phosphate. 2-Amino-3-oxo-4-phosphonooxybutyrate <=> 3-Amino-2-oxopropyl phosphate + CO2 (R07406, EC 1.1.1.262). Catalysed by 4-hydroxythreonine-4-phosphate dehydrogenase: MFUL124B02_02795.
6) 3-Amino-2-oxopropyl phosphate <=> Pyridoxine phosphate. 3-Amino-2-oxopropyl phosphate + 1-Deoxy-D-xylulose 5-phosphate <=> Pyridoxine phosphate + Orthophosphate + 2 H2O (R05838, EC 2.6.99.2). Catalysed by pyridoxine 5-phosphate synthase: MFUL124B02_00220, MFUL124B02_26595.
7) Pyridoxine phosphate <=> Pyridoxal phosphate. Pyridoxine phosphate + Oxygen <=> Hydrogen peroxide + Pyridoxal phosphate (R00278, EC 1.4.3.5). Catalysed by pyridoxamine 5'-phosphate oxidase: MFUL124B02_07300.

[Ornithine-ammonia cycle (module M00978, partly present)]
1) Ammonia <=> L-Glutamine. ATP + L-Glutamate + Ammonia <=> ADP + Orthophosphate + L-Glutamine (R00253, EC 6.3.1.2). Catalysed by glutamine synthetase: MFUL124B02_05220, MFUL124B02_32805.
2) L-Glutamine <=> Carbamoyl phosphate. Reaction R00575 (carB, MFUL124B02_23850), as in step 1 of module M00051.
3) Carbamoyl phosphate <=> L-Citrulline. Reaction R01398. No gene is listed for this step.
4) L-Citrulline <=> N-(L-Arginino)succinate. Reaction R01954 (MFUL124B02_30535), as in step 7 of module M00845.
5) N-(L-Arginino)succinate <=> L-Arginine. Reaction R01086 (MFUL124B02_30530), as in step 8 of module M00845.
6) L-Arginine <=> CO2 + Ammonia. L-Arginine + 2 H2O <=> L-Ornithine + CO2 + 2 Ammonia (R13308, EC 3.5.3.27). Catalysed by arginine dihydrolase: MFUL124B02_39790.

[Lysine biosynthesis, mediated by LysW, 2-aminoadipate => lysine (module M00031, partly present)]
1) L-2-Aminoadipate <=> LysW-gamma-L-alpha-aminoadipate. L-2-Aminoadipate + alpha-Aminoadipate carrier protein LysW + ATP <=> LysW-gamma-L-alpha-aminoadipate + ADP + Orthophosphate (R09775, EC 6.3.2.43). Catalysed by [lysine-biosynthesis-protein LysW]---L-2-aminoadipate ligase: MFUL124B02_07595.
2) LysW-gamma-L-alpha-aminoadipate <=> LysW-gamma-L-alpha-aminoadipyl 6-phosphate. LysW-gamma-L-alpha-aminoadipate + ATP <=> LysW-gamma-L-alpha-aminoadipyl 6-phosphate + ADP (R09776, EC 2.7.2.17). Catalysed by [amino group carrier protein]-L-2-aminoadipate/L-glutamate 6-kinase: MFUL124B02_07575.
3) LysW-gamma-L-alpha-aminoadipyl 6-phosphate <=> LysW-gamma-L-alpha-aminoadipate 6-semialdehyde. LysW-gamma-L-alpha-aminoadipyl 6-phosphate + NADPH + H+ <=> LysW-gamma-L-alpha-aminoadipate 6-semialdehyde + NADP+ + Orthophosphate (R09777, EC 1.2.1.103). Catalysed by [amino group carrier protein]-6-phospho-L-2-aminoadipate/5-phospho-L-glutamate reductase: MFUL124B02_07590, MFUL124B02_30545.
4) LysW-gamma-L-alpha-aminoadipate 6-semialdehyde <=> LysW-gamma-L-lysine. Reaction R09778. No gene is listed for this step.
5) LysW-gamma-L-lysine <=> L-Lysine. LysW-gamma-L-lysine + H2O <=> L-Lysine + alpha-Aminoadipate carrier protein LysW (R09779, EC 3.5.1.130). Catalysed by [amino group carrier protein]-lysine/ornithine hydrolase: MFUL124B02_07570.

[Histidine degradation, histidine => N-formiminoglutamate => glutamate (module M00045, partly present)]
1) L-Histidine <=> Urocanate. L-Histidine <=> Urocanate + Ammonia (R01168, EC 4.3.1.3). Catalysed by histidine ammonia-lyase: MFUL124B02_17835, MFUL124B02_24300.
2) Urocanate <=> 4-Imidazolone-5-propanoate. 4-Imidazolone-5-propanoate <=> Urocanate + H2O (R02914, EC 4.2.1.49). Catalysed by urocanate hydratase: MFUL124B02_26560.
3) 4-Imidazolone-5-propanoate <=> N-Formimino-L-glutamate. 4-Imidazolone-5-propanoate + H2O <=> N-Formimino-L-glutamate (R02288, EC 3.5.2.7). Catalysed by imidazolonepropionase: MFUL124B02_26570.
4) N-Formimino-L-glutamate <=> N-Formyl-L-glutamate. N-Formimino-L-glutamate + H2O <=> N-Formyl-L-glutamate + Ammonia (R02286, EC 3.5.3.13). Catalysed by formimidoylglutamate deiminase: MFUL124B02_05975.
5) N-Formyl-L-glutamate <=> L-Glutamate. Reaction R00525. No gene is listed for this step.

[Pantothenate biosynthesis, valine/L-aspartate => pantothenate (module M00119, partly present)]
1) L-Valine <=> 3-Methyl-2-oxobutanoic acid. L-Valine + 2-Oxoglutarate <=> 3-Methyl-2-oxobutanoic acid + L-Glutamate (R01214, EC 2.6.1.42). Catalysed by branched-chain amino acid aminotransferase: MFUL124B02_18665.
2) 3-Methyl-2-oxobutanoic acid <=> 2-Dehydropantoate. 5,10-Methylenetetrahydrofolate + 3-Methyl-2-oxobutanoic acid + H2O <=> Tetrahydrofolate + 2-Dehydropantoate (R01226, EC 2.1.2.11). Catalysed by 3-methyl-2-oxobutanoate hydroxymethyltransferase: MFUL124B02_12640.
3) 2-Dehydropantoate <=> (R)-Pantoate. (R)-Pantoate + NADP+ <=> 2-Dehydropantoate + NADPH + H+ (R02472, EC 1.1.1.169). Catalysed by 2-dehydropantoate 2-reductase: MFUL124B02_19485.
4) New starting compound: L-Aspartate <=> beta-Alanine. L-Aspartate <=> beta-Alanine + CO2 (R00489, EC 4.1.1.11, 4.1.1.15). Catalysed by aspartate 1-decarboxylase: MFUL124B02_39420; glutamate decarboxylase: MFUL124B02_10000.
5) (R)-Pantoate + beta-Alanine <=> Pantothenate. Reaction R02473. No gene is listed for this step.

[Tyrosine biosynthesis, chorismate => HPP => tyrosine (module M00025, partly present)]
1) Chorismate <=> Prephenate (R01715, EC 5.4.99.5). Catalysed by chorismate mutase / prephenate dehydratase: MFUL124B02_25595.
2) Prephenate <=> 3-(4-Hydroxyphenyl)pyruvate. Prephenate + NAD+ <=> 3-(4-Hydroxyphenyl)pyruvate + CO2 + NADH + H+ (R01728, EC 1.3.1.12). Catalysed by prephenate dehydrogenase: MFUL124B02_33945.
3) 3-(4-Hydroxyphenyl)pyruvate <=> L-Tyrosine. Reaction R00734 (MFUL124B02_02980, MFUL124B02_24500, MFUL124B02_10170, MFUL124B02_20885, MFUL124B02_21335, MFUL124B02_26040), as in step 1 of module M00044.

[GABA (gamma-Aminobutyrate) shunt (module M00027, partly present)]
1) L-Glutamate <=> 4-Aminobutanoate. L-Glutamate <=> 4-Aminobutanoate + CO2 (R00261, EC 4.1.1.15). Catalysed by glutamate decarboxylase: MFUL124B02_10000.
2) 4-Aminobutanoate <=> Succinate semialdehyde. Reaction R01648 or R10178. No gene is listed for this step.
3) Succinate semialdehyde <=> Succinate. Succinate semialdehyde + NAD+ + H2O <=> Succinate + NADH + H+ (R00713, EC 1.2.1.16). Catalysed by succinate-semialdehyde dehydrogenase / glutarate-semialdehyde dehydrogenase: MFUL124B02_03340. Alternatively: Succinate semialdehyde + NADP+ + H2O <=> Succinate + NADPH + H+ (R00714, EC 1.2.1.16, 1.2.1.79). Catalysed by succinate-semialdehyde dehydrogenase / glutarate-semialdehyde dehydrogenase: MFUL124B02_03340.

[Polyamine biosynthesis, arginine => agmatine => putrescine => spermidine (module M00133, partly present)]
1) L-Arginine <=> Agmatine. L-Arginine <=> Agmatine + CO2 (R00566, EC 4.1.1.19). Catalysed by arginine decarboxylase: MFUL124B02_17165.
2) Agmatine <=> Putrescine. Reaction R01157. No gene is listed for this step.
3) New starting compound: S-Adenosyl-L-methionine <=> S-Adenosylmethioninamine. S-Adenosyl-L-methionine + H+ <=> S-Adenosylmethioninamine + CO2 (R00178, EC 4.1.1.50). Catalysed by S-adenosylmethionine decarboxylase: MFUL124B02_06870.
4) S-Adenosylmethioninamine + Putrescine <=> Spermidine. S-Adenosylmethioninamine + Putrescine <=> 5'-Methylthioadenosine + Spermidine (R01920, EC 2.5.1.16). Catalysed by spermidine synthase: MFUL124B02_06890, MFUL124B02_15180, MFUL124B02_30620, MFUL124B02_32065.

[Ornithine biosynthesis, mediated by LysW, glutamate => ornithine (module M00763, partly present)]
1) L-Glutamate <=> LysW-L-glutamate. Reaction R10929. No gene is listed for this step.
2) LysW-L-glutamate <=> LysW-L-glutamyl 5-phosphate. LysW-L-glutamate + ATP <=> LysW-L-glutamyl 5-phosphate + ADP (R10930, EC 2.7.2.19). Catalysed by [amino group carrier protein]-L-2-aminoadipate/L-glutamate 6-kinase: MFUL124B02_07575.
3) LysW-L-glutamyl 5-phosphate <=> LysW-L-glutamate 5-semialdehyde. LysW-L-glutamyl 5-phosphate + NADPH + H+ <=> LysW-L-glutamate 5-semialdehyde + NADP+ + Orthophosphate (R10931, EC 1.2.1.106). Catalysed by [amino group carrier protein]-6-phospho-L-2-aminoadipate/5-phospho-L-glutamate reductase: MFUL124B02_07590, MFUL124B02_30545.
4) LysW-L-glutamate 5-semialdehyde <=> LysW-L-ornithine. Reaction R10932. No gene is listed for this step.
5) LysW-L-ornithine <=> L-Ornithine. LysW-L-ornithine + H2O <=> L-Ornithine + alpha-Aminoadipate carrier protein LysW (R10933, EC 3.5.1.132). Catalysed by [amino group carrier protein]-lysine/ornithine hydrolase: MFUL124B02_07570.

[Dissimilatory nitrate reduction, nitrate => ammonia (module M00530, partly present)]
1) Nitrate <=> Nitrite. Nitrite + Acceptor + H2O <=> Nitrate + Reduced acceptor (R00798, EC 1.7.99.-). Catalysed by nitrate reductase gamma subunit: MFUL124B02_32460. Alternatively: Nitrate + Hydroquinone <=> Nitrite + Quinone + H2O (R09497, EC 1.7.5.1). Catalysed by nitrate reductase gamma subunit: MFUL124B02_32460.
2) Nitrite <=> Ammonia. Ammonia + 2 H2O + 6 Ferricytochrome c <=> Nitrite + 6 Ferrocytochrome c + 6 H+ (R05712, EC 1.7.2.2). Catalysed by nitrite reductase (cytochrome c-552): MFUL124B02_36250; cytochrome c nitrite reductase small subunit: MFUL124B02_36255.

[Triacylglycerol biosynthesis (module M00089, partly present)]
1) sn-Glycerol 3-phosphate <=> 1-Acyl-sn-glycerol 3-phosphate. sn-Glycerol 3-phosphate + Acyl-CoA <=> 1-Acyl-sn-glycerol 3-phosphate + CoA (R00851, EC 2.3.1.15). Catalysed by glycerol-3-phosphate O-acyltransferase: MFUL124B02_25240; glycerol-3-phosphate O-acyltransferase / dihydroxyacetone phosphate acyltransferase: MFUL124B02_33475.
2) 1-Acyl-sn-glycerol 3-phosphate <=> Phosphatidate. Phosphatidate + CoA <=> 1-Acyl-sn-glycerol 3-phosphate + Acyl-CoA (R02241, EC 2.3.1.51). Catalysed by 1-acyl-sn-glycerol-3-phosphate acyltransferase: MFUL124B02_00800, MFUL124B02_05595, MFUL124B02_14335, MFUL124B02_21460, MFUL124B02_25015, MFUL124B02_32540, MFUL124B02_34815.
3) Phosphatidate <=> 1,2-Diacyl-sn-glycerol. Reaction R02239. No gene is listed for this step.
4) 1,2-Diacyl-sn-glycerol <=> Triacylglycerol. Triacylglycerol + CoA <=> 1,2-Diacyl-sn-glycerol + Acyl-CoA (R02251, EC 2.3.1.20). Catalysed by wax synthase / diacylglycerol O-acyltransferase: MFUL124B02_06580.

[Guanine ribonucleotide degradation, GMP => Urate (module M00959, partly present)]
1) GMP <=> Guanosine. GMP + H2O <=> Guanosine + Orthophosphate (R01227, EC 3.1.3.5). Catalysed by 5'-nucleotidase: MFUL124B02_31345, MFUL124B02_31740, MFUL124B02_37175, MFUL124B02_37180; 5'/3'-nucleotidase: MFUL124B02_27060; 5'-nucleotidase / UDP-sugar diphosphatase: MFUL124B02_15645, MFUL124B02_16725, MFUL124B02_26630.
2) Guanosine <=> Guanine. Guanosine + Orthophosphate <=> Guanine + alpha-D-Ribose 1-phosphate (R02147, EC 2.4.2.1). Catalysed by purine-nucleoside phosphorylase: deoD; purine-nucleoside/S-methyl-5'-thioadenosine phosphorylase / adenosine deaminase: MFUL124B02_18715.
3) Guanine <=> Xanthine. Reaction R01676. No gene is listed for this step.
4) Xanthine <=> Urate. Reaction R02103 (MFUL124B02_19770), as in step 1 of module M00546.

[Thiamine salvage pathway, HMP/HET => TMP (module M00899, partly present)]
1) 5-(2-Hydroxyethyl)-4-methylthiazole <=> 4-Methyl-5-(2-phosphooxyethyl)thiazole. Reaction R04448. No gene is listed for this step.
2) New starting compound: 4-Amino-5-hydroxymethyl-2-methylpyrimidine <=> 4-Amino-2-methyl-5-(phosphooxymethyl)pyrimidine. ATP + 4-Amino-5-hydroxymethyl-2-methylpyrimidine <=> ADP + 4-Amino-2-methyl-5-(phosphooxymethyl)pyrimidine (R03471, EC 2.7.1.49). Catalysed by hydroxymethylpyrimidine/phosphomethylpyrimidine kinase: MFUL124B02_29045, MFUL124B02_30395.
3) 4-Amino-2-methyl-5-(phosphooxymethyl)pyrimidine <=> 4-Amino-5-hydroxymethyl-2-methylpyrimidine diphosphate. Reaction R04509 (MFUL124B02_29045, MFUL124B02_30395), as in step 7 of module M00895.
4) 4-Amino-5-hydroxymethyl-2-methylpyrimidine diphosphate + 4-Methyl-5-(2-phosphooxyethyl)thiazole <=> Thiamin monophosphate. 4-Amino-5-hydroxymethyl-2-methylpyrimidine diphosphate + 4-Methyl-5-(2-phosphooxyethyl)thiazole <=> Diphosphate + Thiamin monophosphate (R03223, EC 2.5.1.3). Catalysed by thiamine-phosphate pyrophosphorylase: MFUL124B02_25380, MFUL124B02_30405.

[Ergothioneine biosynthesis, bacteria, histidine => ergothioneine (module M01062, partly present)]
1) L-Glutamate + L-Cysteine <=> gamma-L-Glutamyl-L-cysteine. Reaction R00894 (MFUL124B02_33730), as in step 1 of module M00118.
2) New starting compound: L-Histidine <=> Hercynine. L-Histidine + 3 S-Adenosyl-L-methionine + H+ <=> Hercynine + 3 S-Adenosyl-L-homocysteine (R01169, EC 2.1.1.44). Catalysed by L-histidine Nalpha-methyltransferase: MFUL124B02_43145.
3) gamma-L-Glutamyl-L-cysteine + Hercynine <=> gamma-L-Glutamyl-S-(hercyn-2-yl)-L-cysteine S-oxide. Hercynine + gamma-L-Glutamyl-L-cysteine + Oxygen <=> gamma-L-Glutamyl-S-(hercyn-2-yl)-L-cysteine S-oxide + H2O (R11013, EC 1.14.99.50). Catalysed by gamma-glutamyl hercynylcysteine S-oxide synthase: MFUL124B02_43140.
4) gamma-L-Glutamyl-S-(hercyn-2-yl)-L-cysteine S-oxide <=> S-(Hercyn-2-yl)-L-cysteine S-oxide. Reaction R11021. No gene is listed for this step.
5) S-(Hercyn-2-yl)-L-cysteine S-oxide <=> Ergothioneine. Reaction R11023. No gene is listed for this step.

[GABA biosynthesis, eukaryotes, putrescine => GABA (module M00135, partly present)]
1) Putrescine <=> N-Acetylputrescine. Reaction R01156. No gene is listed for this step.
2) N-Acetylputrescine <=> N4-Acetylaminobutanal. N-Acetylputrescine + H2O + Oxygen <=> N4-Acetylaminobutanal + Ammonia + Hydrogen peroxide (R04025, EC 1.4.3.4). Catalysed by monoamine oxidase: MFUL124B02_32255.
3) N4-Acetylaminobutanal <=> 4-Acetamidobutanoate. N4-Acetylaminobutanal + NAD+ + H2O <=> 4-Acetamidobutanoate + NADH + H+ (R05050, EC 1.2.1.3). Catalysed by aldehyde dehydrogenase (NAD+): MFUL124B02_02335, MFUL124B02_03570, MFUL124B02_03575, MFUL124B02_27380, MFUL124B02_32810.
4) 4-Acetamidobutanoate <=> 4-Aminobutanoate. Reaction R01987. No gene is listed for this step.

[Acylglycerol degradation (module M00098, partly present)]
1) Triacylglycerol <=> 1,2-Diacyl-sn-glycerol. Triacylglycerol + H2O <=> 1,2-Diacyl-sn-glycerol + Fatty acid (R02250, EC 3.1.1.3). Catalysed by triacylglycerol lipase: MFUL124B02_04960, MFUL124B02_12070, MFUL124B02_18905, MFUL124B02_18910, MFUL124B02_32825, MFUL124B02_33885.
2) 1,2-Diacyl-sn-glycerol <=> 1-Acylglycerol. 1,2-Diacyl-sn-glycerol + H2O <=> 1-Acylglycerol + Fatty acid (R02687, EC 3.1.1.3). Catalysed by triacylglycerol lipase: MFUL124B02_04960, MFUL124B02_12070, MFUL124B02_18905, MFUL124B02_18910, MFUL124B02_32825, MFUL124B02_33885.
3) 1-Acylglycerol <=> Glycerol. Reaction R01351. No gene is listed for this step.

[Glycogen degradation, glycogen => glucose-6P (module M00855, partly present)]
1) Starch <=> D-Glucose 1-phosphate. Starch + Orthophosphate <=> Amylose + D-Glucose 1-phosphate (R02111, EC 2.4.1.1). Catalysed by glycogen phosphorylase: MFUL124B02_33880; 4-alpha-glucanotransferase: MFUL124B02_02965, MFUL124B02_37445.
2) D-Glucose 1-phosphate <=> D-Glucose 6-phosphate (R08639, EC 5.4.2.2). Catalysed by phosphoglucomutase: MFUL124B02_29300; phosphomannomutase / phosphoglucomutase: MFUL124B02_37720.

[UDP-MurNAc biosynthesis, anhMurNAc => UDP-MurNAc (module M00996, partly present)]
1) 1,6-Anhydro-N-acetyl-beta-muramate <=> N-Acetylmuramic acid 6-phosphate. ATP + 1,6-Anhydro-N-acetyl-beta-muramate + H2O <=> ADP + N-Acetylmuramic acid 6-phosphate (R12755, EC 2.7.1.170). Catalysed by anhydro-N-acetylmuramic acid kinase: MFUL124B02_16915.
2) N-Acetylmuramic acid 6-phosphate <=> N-Acetylmuramate. Reaction R11785. No gene is listed for this step.
3) N-Acetylmuramate <=> N-Acetylmuramic acid alpha-1-phosphate. N-Acetylmuramate + ATP <=> N-Acetylmuramic acid alpha-1-phosphate + ADP (R11024, EC 2.7.1.221). Catalysed by N-acetylmuramate 1-kinase: MFUL124B02_12570.
4) N-Acetylmuramic acid alpha-1-phosphate <=> UDP-N-acetylmuramate. Reaction R11025. No gene is listed for this step.

[Zeaxanthin biosynthesis, lycopene => beta-carotene => zeaxanthin (module M01045, partly present)]
1) Lycopene <=> gamma-Carotene (R05341, EC 5.5.1.19). Catalysed by lycopene beta-cyclase: MFUL124B02_05155.
2) gamma-Carotene <=> beta-Carotene (R03824, EC 5.5.1.19). Catalysed by lycopene beta-cyclase: MFUL124B02_05155.
3) beta-Carotene => beta-Cryptoxanthin. Reaction R07558. No gene is listed for this step.
4) beta-Cryptoxanthin => Zeaxanthin. Reaction R07559. No gene is listed for this step.

[Further reactions]
* Acetoacetyl-[acp] <=> (3R)-3-Hydroxybutanoyl-[acyl-carrier protein]. (3R)-3-Hydroxybutanoyl-[acyl-carrier protein] + NADP+ <=> Acetoacetyl-[acp] + NADPH + H+ (R04533, EC 1.1.1.100). Catalysed by 3-oxoacyl-[acyl-carrier protein] reductase: MFUL124B02_01230, MFUL124B02_05250, MFUL124B02_07580, MFUL124B02_10515, MFUL124B02_11030, MFUL124B02_13495, MFUL124B02_17795, MFUL124B02_26665, MFUL124B02_28685, MFUL124B02_41300, MFUL124B02_42040.
* (3R)-3-Hydroxybutanoyl-[acyl-carrier protein] <=> But-2-enoyl-[acyl-carrier protein]. (3R)-3-Hydroxybutanoyl-[acyl-carrier protein] <=> But-2-enoyl-[acyl-carrier protein] + H2O (R04428, EC 4.2.1.59). Catalysed by 3-hydroxyacyl-[acyl-carrier-protein] dehydratase: MFUL124B02_13410, MFUL124B02_28465.
* Butyryl-[acp] + Malonyl-[acyl-carrier protein] <=> 3-Oxohexanoyl-[acp]. Butyryl-[acp] + Malonyl-[acyl-carrier protein] <=> 3-Oxohexanoyl-[acp] + CO2 + Acyl-carrier protein (R04952, EC 2.3.1.179, 2.3.1.41). Catalysed by 3-oxoacyl-[acyl-carrier-protein] synthase I: MFUL124B02_17805, MFUL124B02_26430; 3-oxoacyl-[acyl-carrier-protein] synthase II: MFUL124B02_13405, MFUL124B02_17790, MFUL124B02_24095, MFUL124B02_28675, MFUL124B02_29725, MFUL124B02_34120.
* 3-Oxohexanoyl-[acp] <=> (3R)-3-Hydroxyhexanoyl-[acyl-carrier protein]. (3R)-3-Hydroxyhexanoyl-[acyl-carrier protein] + NADP+ <=> 3-Oxohexanoyl-[acp] + NADPH + H+ (R04953, EC 1.1.1.100). Catalysed by 3-oxoacyl-[acyl-carrier protein] reductase: MFUL124B02_01230, MFUL124B02_05250, MFUL124B02_07580, MFUL124B02_10515, MFUL124B02_11030, MFUL124B02_13495, MFUL124B02_17795, MFUL124B02_26665, MFUL124B02_28685, MFUL124B02_41300, MFUL124B02_42040.
* (3R)-3-Hydroxyhexanoyl-[acyl-carrier protein] <=> trans-Hex-2-enoyl-[acp]. (3R)-3-Hydroxyhexanoyl-[acyl-carrier protein] <=> trans-Hex-2-enoyl-[acp] + H2O (R04954, EC 4.2.1.59). Catalysed by 3-hydroxyacyl-[acyl-carrier-protein] dehydratase: MFUL124B02_13410, MFUL124B02_28465.
* Hexanoyl-[acp] + Malonyl-[acyl-carrier protein] <=> 3-Oxooctanoyl-[acp]. Hexanoyl-[acp] + Malonyl-[acyl-carrier protein] <=> 3-Oxooctanoyl-[acp] + CO2 + Acyl-carrier protein (R04957, EC 2.3.1.179, 2.3.1.41). Catalysed by 3-oxoacyl-[acyl-carrier-protein] synthase I: MFUL124B02_17805, MFUL124B02_26430; 3-oxoacyl-[acyl-carrier-protein] synthase II: MFUL124B02_13405, MFUL124B02_17790, MFUL124B02_24095, MFUL124B02_28675, MFUL124B02_29725, MFUL124B02_34120.
* 3-Oxooctanoyl-[acp] <=> (3R)-3-Hydroxyoctanoyl-[acyl-carrier protein]. (3R)-3-Hydroxyoctanoyl-[acyl-carrier protein] + NADP+ <=> 3-Oxooctanoyl-[acp] + NADPH + H+ (R04536, EC 1.1.1.100). Catalysed by 3-oxoacyl-[acyl-carrier protein] reductase: MFUL124B02_01230, MFUL124B02_05250, MFUL124B02_07580, MFUL124B02_10515, MFUL124B02_11030, MFUL124B02_13495, MFUL124B02_17795, MFUL124B02_26665, MFUL124B02_28685, MFUL124B02_41300, MFUL124B02_42040.
* (3R)-3-Hydroxyoctanoyl-[acyl-carrier protein] <=> trans-Oct-2-enoyl-[acp]. (3R)-3-Hydroxyoctanoyl-[acyl-carrier protein] <=> trans-Oct-2-enoyl-[acp] + H2O (R04537, EC 4.2.1.59). Catalysed by 3-hydroxyacyl-[acyl-carrier-protein] dehydratase: MFUL124B02_13410, MFUL124B02_28465.
* Octanoyl-[acp] + Malonyl-[acyl-carrier protein] <=> 3-Oxodecanoyl-[acp]. Octanoyl-[acp] + Malonyl-[acyl-carrier protein] <=> 3-Oxodecanoyl-[acp] + CO2 + Acyl-carrier protein (R04960, EC 2.3.1.179, 2.3.1.41). Catalysed by 3-oxoacyl-[acyl-carrier-protein] synthase I: MFUL124B02_17805, MFUL124B02_26430; 3-oxoacyl-[acyl-carrier-protein] synthase II: MFUL124B02_13405, MFUL124B02_17790, MFUL124B02_24095, MFUL124B02_28675, MFUL124B02_29725, MFUL124B02_34120.
* 3-Oxodecanoyl-[acp] <=> (3R)-3-Hydroxydecanoyl-[acyl-carrier protein]. (3R)-3-Hydroxydecanoyl-[acyl-carrier protein] + NADP+ <=> 3-Oxodecanoyl-[acp] + NADPH (R04534, EC 1.1.1.100). Catalysed by 3-oxoacyl-[acyl-carrier protein] reductase: MFUL124B02_01230, MFUL124B02_05250, MFUL124B02_07580, MFUL124B02_10515, MFUL124B02_11030, MFUL124B02_13495, MFUL124B02_17795, MFUL124B02_26665, MFUL124B02_28685, MFUL124B02_41300, MFUL124B02_42040.
* (3R)-3-Hydroxydecanoyl-[acyl-carrier protein] <=> trans-Dec-2-enoyl-[acp]. (3R)-3-Hydroxydecanoyl-[acyl-carrier protein] <=> trans-Dec-2-enoyl-[acp] + H2O (R04535, EC 4.2.1.59). Catalysed by 3-hydroxyacyl-[acyl-carrier-protein] dehydratase: MFUL124B02_13410, MFUL124B02_28465.
* Decanoyl-[acp] + Malonyl-[acyl-carrier protein] <=> 3-Oxododecanoyl-[acp]. Decanoyl-[acp] + Malonyl-[acyl-carrier protein] <=> 3-Oxododecanoyl-[acp] + CO2 + Acyl-carrier protein (R04963, EC 2.3.1.179, 2.3.1.41). Catalysed by 3-oxoacyl-[acyl-carrier-protein] synthase I: MFUL124B02_17805, MFUL124B02_26430; 3-oxoacyl-[acyl-carrier-protein] synthase II: MFUL124B02_13405, MFUL124B02_17790, MFUL124B02_24095, MFUL124B02_28675, MFUL124B02_29725, MFUL124B02_34120.
* 3-Oxododecanoyl-[acp] <=> (3R)-3-Hydroxydodecanoyl-[acyl-carrier protein]. (3R)-3-Hydroxydodecanoyl-[acyl-carrier protein] + NADP+ <=> 3-Oxododecanoyl-[acp] + NADPH + H+ (R04964, EC 1.1.1.100). Catalysed by 3-oxoacyl-[acyl-carrier protein] reductase: MFUL124B02_01230, MFUL124B02_05250, MFUL124B02_07580, MFUL124B02_10515, MFUL124B02_11030, MFUL124B02_13495, MFUL124B02_17795, MFUL124B02_26665, MFUL124B02_28685, MFUL124B02_41300, MFUL124B02_42040.
* (3R)-3-Hydroxydodecanoyl-[acyl-carrier protein] <=> trans-Dodec-2-enoyl-[acp]. (3R)-3-Hydroxydodecanoyl-[acyl-carrier protein] <=> trans-Dodec-2-enoyl-[acp] + H2O (R04965, EC 4.2.1.59). Catalysed by 3-hydroxyacyl-[acyl-carrier-protein] dehydratase: MFUL124B02_13410, MFUL124B02_28465.
* Dodecanoyl-[acyl-carrier protein] + Malonyl-[acyl-carrier protein] <=> 3-Oxotetradecanoyl-[acp]. Dodecanoyl-[acyl-carrier protein] + Malonyl-[acyl-carrier protein] <=> 3-Oxotetradecanoyl-[acp] + CO2 + Acyl-carrier protein (R04726, EC 2.3.1.179, 2.3.1.41). Catalysed by 3-oxoacyl-[acyl-carrier-protein] synthase I: MFUL124B02_17805, MFUL124B02_26430; 3-oxoacyl-[acyl-carrier-protein] synthase II: MFUL124B02_13405, MFUL124B02_17790, MFUL124B02_24095, MFUL124B02_28675, MFUL124B02_29725, MFUL124B02_34120.
* 3-Oxotetradecanoyl-[acp] <=> (3R)-3-Hydroxytetradecanoyl-[acyl-carrier protein]. (3R)-3-Hydroxytetradecanoyl-[acyl-carrier protein] + NADP+ <=> 3-Oxotetradecanoyl-[acp] + NADPH + H+ (R04566, EC 1.1.1.100). Catalysed by 3-oxoacyl-[acyl-carrier protein] reductase: MFUL124B02_01230, MFUL124B02_05250, MFUL124B02_07580, MFUL124B02_10515, MFUL124B02_11030, MFUL124B02_13495, MFUL124B02_17795, MFUL124B02_26665, MFUL124B02_28685, MFUL124B02_41300, MFUL124B02_42040.
* (3R)-3-Hydroxytetradecanoyl-[acyl-carrier protein] <=> trans-Tetradec-2-enoyl-[acp]. (3R)-3-Hydroxytetradecanoyl-[acyl-carrier protein] <=> trans-Tetradec-2-enoyl-[acp] + H2O (R04568, EC 4.2.1.59). Catalysed by 3-hydroxyacyl-[acyl-carrier-protein] dehydratase: MFUL124B02_13410, MFUL124B02_28465.
* Tetradecanoyl-[acp] + Malonyl-[acyl-carrier protein] <=> 3-Oxohexadecanoyl-[acp]. Tetradecanoyl-[acp] + Malonyl-[acyl-carrier protein] <=> 3-Oxohexadecanoyl-[acp] + CO2 + Acyl-carrier protein (R04968, EC 2.3.1.179, 2.3.1.41). Catalysed by 3-oxoacyl-[acyl-carrier-protein] synthase I: MFUL124B02_17805, MFUL124B02_26430; 3-oxoacyl-[acyl-carrier-protein] synthase II: MFUL124B02_13405, MFUL124B02_17790, MFUL124B02_24095, MFUL124B02_28675, MFUL124B02_29725, MFUL124B02_34120.
* 3-Oxohexadecanoyl-[acp] <=> (3R)-3-Hydroxypalmitoyl-[acyl-carrier protein]. (3R)-3-Hydroxypalmitoyl-[acyl-carrier protein] + NADP+ <=> 3-Oxohexadecanoyl-[acp] + NADPH + H+ (R04543, EC 1.1.1.100). Catalysed by 3-oxoacyl-[acyl-carrier protein] reductase: MFUL124B02_01230, MFUL124B02_05250, MFUL124B02_07580, MFUL124B02_10515, MFUL124B02_11030, MFUL124B02_13495, MFUL124B02_17795, MFUL124B02_26665, MFUL124B02_28685, MFUL124B02_41300, MFUL124B02_42040.
* (3R)-3-Hydroxypalmitoyl-[acyl-carrier protein] <=> trans-Hexadec-2-enoyl-[acp]. (3R)-3-Hydroxypalmitoyl-[acyl-carrier protein] <=> trans-Hexadec-2-enoyl-[acp] + H2O (R04544, EC 4.2.1.59). Catalysed by 3-hydroxyacyl-[acyl-carrier-protein] dehydratase: MFUL124B02_13410, MFUL124B02_28465.
* 3-Oxopropanoate <=> 3-Hydroxypropanoate. 3-Hydroxypropanoate + NADP+ <=> 3-Oxopropanoate + NADPH + H+ (R09289, EC 1.1.1.-). Catalysed by 3-hydroxy acid dehydrogenase / malonic semialdehyde reductase: MFUL124B02_39625.
* 3-Hydroxypropionyl-CoA <=> Propenoyl-CoA. 3-Hydroxypropionyl-CoA <=> Propenoyl-CoA + H2O (R03045, EC 4.2.1.17). Catalysed by enoyl-CoA hydratase: MFUL124B02_02320; 3-hydroxyacyl-CoA dehydrogenase / enoyl-CoA hydratase / 3-hydroxybutyryl-CoA epimerase: MFUL124B02_27375, fadJ.
* Propenoyl-CoA <=> Propanoyl-CoA. Propanoyl-CoA + NADP+ <=> Propenoyl-CoA + NADPH + H+ (R00919, EC 1.3.1.84). Catalysed by acryloyl-coenzyme A reductase: MFUL124B02_26250.
